Pathway: 2-Oxocarboxylic acid metabolism - Tessaracoccus lapidicaptus
KEGG pathway tla01210
Organism: Tessaracoccus lapidicaptus (Prokaryotes > Bacteria > Actinomycetota > Tessaracoccus)
Projected from a reference pathway through KEGG orthologs, so not all of it need apply to this organism.
Class: Pathway map

[Valine/isoleucine biosynthesis, pyruvate => valine / 2-oxobutanoate => isoleucine (module M00019, complete in this genome)]
(1) Pyruvate => (S)-2-Acetolactate. (S)-2-Acetolactate + CO2 <=> 2 Pyruvate (R00226, EC 2.2.1.6). Catalysed by acetolactate synthase I/II/III large subunit: ilvB1 (TLA_TLA_00473); acetolactate synthase I/III small subunit: ilvH (TLA_TLA_00472).
(2) (S)-2-Acetolactate <=> 3-Hydroxy-3-methyl-2-oxobutanoic acid (R05071, EC 1.1.1.86). Catalysed by ketol-acid reductoisomerase: ilvC (TLA_TLA_00471).
(3) 3-Hydroxy-3-methyl-2-oxobutanoic acid => (R)-2,3-Dihydroxy-3-methylbutanoate. (R)-2,3-Dihydroxy-3-methylbutanoate + NADP+ <=> 3-Hydroxy-3-methyl-2-oxobutanoic acid + NADPH + H+ (R04440, EC 1.1.1.86). Catalysed by ketol-acid reductoisomerase: ilvC.
  Alternative to steps 2-3: (S)-2-Acetolactate => (R)-2,3-Dihydroxy-3-methylbutanoate. (R)-2,3-Dihydroxy-3-methylbutanoate + NADP+ <=> (S)-2-Acetolactate + NADPH + H+ (R04439, EC 1.1.1.86). Catalysed by ketol-acid reductoisomerase: ilvC.
(4) (R)-2,3-Dihydroxy-3-methylbutanoate => 3-Methyl-2-oxobutanoic acid. (R)-2,3-Dihydroxy-3-methylbutanoate <=> 3-Methyl-2-oxobutanoic acid + H2O (R04441, EC 4.2.1.9). Catalysed by dihydroxy-acid dehydratase: ilvD (TLA_TLA_00372).
(5) 3-Methyl-2-oxobutanoic acid <=> L-Valine. L-Valine + 2-Oxoglutarate <=> 3-Methyl-2-oxobutanoic acid + L-Glutamate (R01214, EC 2.6.1.42). Catalysed by branched-chain amino acid aminotransferase: ilvE (TLA_TLA_01773).
(6) New starting compound: 2-Oxobutanoate => (S)-2-Aceto-2-hydroxybutanoate. Pyruvate + 2-Oxobutanoate <=> (S)-2-Aceto-2-hydroxybutanoate + CO2 (R08648, EC 2.2.1.6). Catalysed by acetolactate synthase I/II/III large subunit: ilvB1; acetolactate synthase I/III small subunit: ilvH.
(7) (S)-2-Aceto-2-hydroxybutanoate <=> (R)-3-Hydroxy-3-methyl-2-oxopentanoate (R05069, EC 1.1.1.86). Catalysed by ketol-acid reductoisomerase: ilvC.
(8) (R)-3-Hydroxy-3-methyl-2-oxopentanoate => (R)-2,3-Dihydroxy-3-methylpentanoate. (R)-2,3-Dihydroxy-3-methylpentanoate + NADP+ <=> (R)-3-Hydroxy-3-methyl-2-oxopentanoate + NADPH + H+ (R05068, EC 1.1.1.86). Catalysed by ketol-acid reductoisomerase: ilvC.
(9) (R)-2,3-Dihydroxy-3-methylpentanoate => (S)-3-Methyl-2-oxopentanoic acid. (R)-2,3-Dihydroxy-3-methylpentanoate <=> (S)-3-Methyl-2-oxopentanoic acid + H2O (R05070, EC 4.2.1.9). Catalysed by dihydroxy-acid dehydratase: ilvD.
(10) (S)-3-Methyl-2-oxopentanoic acid <=> L-Isoleucine. L-Isoleucine + 2-Oxoglutarate <=> (S)-3-Methyl-2-oxopentanoic acid + L-Glutamate (R02199, EC 2.6.1.42). Catalysed by branched-chain amino acid aminotransferase: ilvE.

[Citrate cycle, first carbon oxidation, oxaloacetate => 2-oxoglutarate (module M00010, complete in this genome)]
(1) Oxaloacetate + Acetyl-CoA => Citrate. Citrate + CoA <=> Acetyl-CoA + H2O + Oxaloacetate (R00351, EC 2.3.3.1). Catalysed by citrate synthase: gltA2_1 (TLA_TLA_01759), gltA2_2 (TLA_TLA_02856).
(2) Citrate => Isocitrate. Citrate <=> cis-Aconitate + H2O (R01325, EC 4.2.1.3). Catalysed by aconitate hydratase A / 2-methylisocitrate dehydratase: acnA (TLA_TLA_00073). Then: Isocitrate <=> cis-Aconitate + H2O (R01900, EC 4.2.1.3). Catalysed by aconitate hydratase A / 2-methylisocitrate dehydratase: acnA. Alternatively: Citrate <=> Isocitrate (R01324, EC 4.2.1.3). Catalysed by aconitate hydratase A / 2-methylisocitrate dehydratase: acnA.
(3) Isocitrate => 2-Oxoglutarate. Isocitrate + NADP+ <=> Oxalosuccinate + NADPH + H+ (R01899, EC 1.1.1.42). Catalysed by isocitrate dehydrogenase: icd (TLA_TLA_02340). Then: Oxalosuccinate <=> 2-Oxoglutarate + CO2 (R00268, EC 1.1.1.42). Catalysed by isocitrate dehydrogenase: icd. Alternatively: Isocitrate + NADP+ <=> 2-Oxoglutarate + CO2 + NADPH + H+ (R00267, EC 1.1.1.42). Catalysed by isocitrate dehydrogenase: icd.

[Ornithine biosynthesis, glutamate => ornithine (module M00028, complete in this genome)]
(1) L-Glutamate => N-Acetyl-L-glutamate. Acetyl-CoA + L-Glutamate <=> CoA + N-Acetyl-L-glutamate (R00259, EC 2.3.1.1). Catalysed by glutamate N-acetyltransferase / amino-acid N-acetyltransferase: argJ (TLA_TLA_00510).
(2) N-Acetyl-L-glutamate => N-Acetyl-L-glutamate 5-phosphate. ATP + N-Acetyl-L-glutamate <=> ADP + N-Acetyl-L-glutamate 5-phosphate (R02649, EC 2.7.2.8). Catalysed by acetylglutamate kinase: argB (TLA_TLA_00509).
(3) N-Acetyl-L-glutamate 5-phosphate => N-Acetyl-L-glutamate 5-semialdehyde. N-Acetyl-L-glutamate 5-semialdehyde + Orthophosphate + NADP+ <=> N-Acetyl-L-glutamate 5-phosphate + NADPH + H+ (R03443, EC 1.2.1.38). Catalysed by N-acetyl-gamma-glutamyl-phosphate reductase: argC (TLA_TLA_00511).
(4) N-Acetyl-L-glutamate 5-semialdehyde => N-Acetylornithine. N-Acetylornithine + 2-Oxoglutarate <=> N-Acetyl-L-glutamate 5-semialdehyde + L-Glutamate (R02283, EC 2.6.1.11). Catalysed by acetylornithine/N-succinyldiaminopimelate aminotransferase: argD (TLA_TLA_00508).
(5) N-Acetylornithine => L-Ornithine. N-Acetylornithine + L-Glutamate <=> L-Ornithine + N-Acetyl-L-glutamate (R02282, EC 2.3.1.35). Catalysed by glutamate N-acetyltransferase / amino-acid N-acetyltransferase: argJ.

[Leucine biosynthesis, 2-oxoisovalerate => 2-oxoisocaproate (module M00432, complete in this genome)]
(1) 3-Methyl-2-oxobutanoic acid + Acetyl-CoA => alpha-Isopropylmalate. alpha-Isopropylmalate + CoA <=> Acetyl-CoA + 3-Methyl-2-oxobutanoic acid + H2O (R01213, EC 2.3.3.13). Catalysed by 2-isopropylmalate synthase: cimA (TLA_TLA_00467), leuA (TLA_TLA_02839).
(2) alpha-Isopropylmalate => (2R,3S)-3-Isopropylmalate. alpha-Isopropylmalate <=> 2-Isopropylmaleate + H2O (R03968, EC 4.2.1.33). Catalysed by 3-isopropylmalate/(R)-2-methylmalate dehydratase large subunit: leuC (TLA_TLA_00460); 3-isopropylmalate/(R)-2-methylmalate dehydratase small subunit: leuD (TLA_TLA_00459). Then: (2R,3S)-3-Isopropylmalate <=> 2-Isopropylmaleate + H2O (R04001, EC 4.2.1.33). Catalysed by 3-isopropylmalate/(R)-2-methylmalate dehydratase large subunit: leuC; 3-isopropylmalate/(R)-2-methylmalate dehydratase small subunit: leuD.
(3) (2R,3S)-3-Isopropylmalate => 4-Methyl-2-oxopentanoate. (2R,3S)-3-Isopropylmalate + NAD+ <=> (2S)-2-Isopropyl-3-oxosuccinate + NADH + H+ (R04426, EC 1.1.1.85). Catalysed by 3-isopropylmalate dehydrogenase: leuB (TLA_TLA_00468). Then: 4-Methyl-2-oxopentanoate + CO2 <=> (2S)-2-Isopropyl-3-oxosuccinate (R01652). Non-enzymatic.

[Pyruvate oxidation, pyruvate => acetyl-CoA (module M00307, complete in this genome)]
(1) Pyruvate + Thiamin diphosphate => 2-(alpha-Hydroxyethyl)thiamine diphosphate. Pyruvate + Thiamin diphosphate <=> 2-(alpha-Hydroxyethyl)thiamine diphosphate + CO2 (R00014, EC 1.2.4.1, 2.2.1.6). Catalysed by pyruvate dehydrogenase E1 component: aceE_1 (TLA_TLA_01554), aceE_2 (TLA_TLA_02974); acetolactate synthase I/II/III large subunit: ilvB1; acetolactate synthase I/III small subunit: ilvH.
(2) 2-(alpha-Hydroxyethyl)thiamine diphosphate + Enzyme N6-(lipoyl)lysine <=> [Dihydrolipoyllysine-residue acetyltransferase] S-acetyldihydrolipoyllysine + Thiamin diphosphate (R03270, EC 1.2.4.1). Catalysed by pyruvate dehydrogenase E1 component: aceE_1, aceE_2.
(3) [Dihydrolipoyllysine-residue acetyltransferase] S-acetyldihydrolipoyllysine => Acetyl-CoA + Enzyme N6-(dihydrolipoyl)lysine. Acetyl-CoA + Enzyme N6-(dihydrolipoyl)lysine <=> CoA + [Dihydrolipoyllysine-residue acetyltransferase] S-acetyldihydrolipoyllysine (R02569, EC 2.3.1.12). Catalysed by pyruvate dehydrogenase E2 component (dihydrolipoyllysine-residue acetyltransferase): pdhC_1 (TLA_TLA_01105), dlaT (TLA_TLA_02535).
  Alternative to steps 1-3: Pyruvate => Acetyl-CoA. Pyruvate + CoA + NAD+ <=> Acetyl-CoA + CO2 + NADH + H+ (R00209, EC 1.2.1.104). Catalysed by pyruvate dehydrogenase E1 component: aceE_1, aceE_2; dihydrolipoyl dehydrogenase: lpdC (TLA_TLA_00117), lpd (TLA_TLA_01104), pdhD (TLA_TLA_02536); pyruvate dehydrogenase E2 component (dihydrolipoyllysine-residue acetyltransferase): pdhC_1, dlaT. Alternatively: 2 Reduced ferredoxin + Acetyl-CoA + CO2 + 2 H+ <=> 2 Oxidized ferredoxin + Pyruvate + CoA (R01196, EC 1.2.7.1, 1.2.7.11). Catalysed by 2-oxoglutarate/2-oxoacid ferredoxin oxidoreductase subunit alpha: korA (TLA_TLA_02390); 2-oxoglutarate/2-oxoacid ferredoxin oxidoreductase subunit beta: korB (TLA_TLA_02389); pyruvate-ferredoxin/flavodoxin oxidoreductase: nifJ_1 (TLA_TLA_00573), nifJ_2 (TLA_TLA_00620), nifJ_3 (TLA_TLA_01038). Alternatively: Pyruvate + CoA + Oxidized flavodoxin <=> Acetyl-CoA + CO2 + Reduced flavodoxin (R10866, EC 1.2.8.1). Catalysed by pyruvate-ferredoxin/flavodoxin oxidoreductase: nifJ_1, nifJ_2, nifJ_3.
(4) Enzyme N6-(dihydrolipoyl)lysine => Enzyme N6-(lipoyl)lysine. Enzyme N6-(dihydrolipoyl)lysine + NAD+ <=> Enzyme N6-(lipoyl)lysine + NADH + H+ (R07618, EC 1.8.1.4). Catalysed by dihydrolipoyl dehydrogenase: lpdC, lpd, pdhD.

[Isoleucine biosynthesis, pyruvate => 2-oxobutanoate (module M00535, partly present)]
(1) Pyruvate => (R)-2-Methylmalate. Reaction R07399. No gene is listed for this step.
(2) (R)-2-Methylmalate => 2-Methylmaleate. (R)-2-Methylmalate <=> 2-Methylmaleate + H2O (R03896, EC 4.2.1.35). Catalysed by 3-isopropylmalate/(R)-2-methylmalate dehydratase large subunit: leuC; 3-isopropylmalate/(R)-2-methylmalate dehydratase small subunit: leuD.
(3) 2-Methylmaleate => D-erythro-3-Methylmalate. 2-Methylmaleate + H2O <=> D-erythro-3-Methylmalate (R03898, EC 4.2.1.35). Catalysed by 3-isopropylmalate/(R)-2-methylmalate dehydratase large subunit: leuC; 3-isopropylmalate/(R)-2-methylmalate dehydratase small subunit: leuD.
(4) D-erythro-3-Methylmalate => 2-Oxobutanoate. 2-Oxobutanoate + CO2 + NADH + H+ <=> D-erythro-3-Methylmalate + NAD+ (R00994, EC 1.1.1.85). Catalysed by 3-isopropylmalate dehydrogenase: leuB.

[Further reactions]
  L-Aspartate => 4-Phospho-L-aspartate. ATP + L-Aspartate <=> ADP + 4-Phospho-L-aspartate (R00480, EC 2.7.2.4). Catalysed by aspartate kinase: ask (TLA_TLA_01257).
  4-Phospho-L-aspartate => L-Aspartate 4-semialdehyde. L-Aspartate 4-semialdehyde + Orthophosphate + NADP+ <=> 4-Phospho-L-aspartate + NADPH + H+ (R02291, EC 1.2.1.11). Catalysed by aspartate-semialdehyde dehydrogenase: asd (TLA_TLA_02207).
  2-Oxoglutarate => Succinyl-CoA. 2 Reduced ferredoxin + Succinyl-CoA + CO2 + 2 H+ <=> 2 Oxidized ferredoxin + 2-Oxoglutarate + CoA (R01197, EC 1.2.7.11, 1.2.7.3). Catalysed by 2-oxoglutarate/2-oxoacid ferredoxin oxidoreductase subunit alpha: korA; 2-oxoglutarate/2-oxoacid ferredoxin oxidoreductase subunit beta: korB.
  2-Oxoglutarate => Succinyl-CoA. 2-Oxoglutarate + CoA + NAD+ <=> Succinyl-CoA + CO2 + NADH + H+ (R08549, EC 1.2.1.105). Catalysed by dihydrolipoyl dehydrogenase: lpdC, lpd, pdhD; multifunctional 2-oxoglutarate metabolism enzyme: kgd (TLA_TLA_00294).
  2-Oxoadipate => Glutaryl-CoA. 2-Oxoadipate + CoA + NAD+ <=> Glutaryl-CoA + CO2 + NADH + H+ (R01933, EC 1.2.1.-). Catalysed by dihydrolipoyl dehydrogenase: lpdC, lpd, pdhD.
  2-Oxoadipate <=> L-2-Aminoadipate. L-2-Aminoadipate + 2-Oxoglutarate <=> 2-Oxoadipate + L-Glutamate (R01939, EC 2.6.1.39). Catalysed by 2-aminoadipate transaminase: lysN (TLA_TLA_01633).
  3-Methyl-2-oxobutanoic acid => 2-Methylpropanoyl-CoA. 3-Methyl-2-oxobutanoic acid + CoA + NAD+ <=> 2-Methylpropanoyl-CoA + CO2 + NADH + H+ (R01210, EC 1.2.1.25). Catalysed by 2-oxoisovalerate dehydrogenase E1 component subunit alpha: bkdA (TLA_TLA_01323); 2-oxoisovalerate dehydrogenase E1 component subunit beta: bkdB (TLA_TLA_01322); dihydrolipoyl dehydrogenase: lpdC, lpd, pdhD; 2-oxoisovalerate dehydrogenase E2 component (dihydrolipoyl transacylase): pdhC_2 (TLA_TLA_01321); 2-oxoisovalerate dehydrogenase E1 component: acoB (TLA_TLA_01103).
  2-Oxobutanoate <=> (S)-2-Aminobutanoate. (S)-2-Aminobutanoate + 2-Oxoglutarate <=> 2-Oxobutanoate + L-Glutamate (R10991, EC 2.6.1.42). Catalysed by branched-chain amino acid aminotransferase: ilvE.
  (S)-3-Methyl-2-oxopentanoic acid => (S)-2-Methylbutanoyl-CoA. (S)-3-Methyl-2-oxopentanoic acid + CoA + NAD+ <=> (S)-2-Methylbutanoyl-CoA + CO2 + NADH + H+ (R03171, EC 1.2.1.25). Catalysed by 2-oxoisovalerate dehydrogenase E1 component subunit alpha: bkdA; 2-oxoisovalerate dehydrogenase E1 component subunit beta: bkdB; dihydrolipoyl dehydrogenase: lpdC, lpd, pdhD; 2-oxoisovalerate dehydrogenase E2 component (dihydrolipoyl transacylase): pdhC_2; 2-oxoisovalerate dehydrogenase E1 component: acoB.
  alpha-Isopropylmalate => (2R,3S)-3-Isopropylmalate. (2R,3S)-3-Isopropylmalate <=> alpha-Isopropylmalate (R10170, EC 4.2.1.33). Catalysed by 3-isopropylmalate/(R)-2-methylmalate dehydratase large subunit: leuC; 3-isopropylmalate/(R)-2-methylmalate dehydratase small subunit: leuD.
  (2R,3S)-3-Isopropylmalate => 4-Methyl-2-oxopentanoate. (2R,3S)-3-Isopropylmalate + NAD+ <=> 4-Methyl-2-oxopentanoate + CO2 + NADH + H+ (R10052, EC 1.1.1.85). Catalysed by 3-isopropylmalate dehydrogenase: leuB.
  4-Methyl-2-oxopentanoate <=> L-Leucine. L-Leucine + 2-Oxoglutarate <=> 4-Methyl-2-oxopentanoate + L-Glutamate (R01090, EC 2.6.1.42). Catalysed by branched-chain amino acid aminotransferase: ilvE.
  4-Methyl-2-oxopentanoate => 3-Methylbutanoyl-CoA. 4-Methyl-2-oxopentanoate + CoA + NAD+ <=> 3-Methylbutanoyl-CoA + CO2 + NADH + H+ (R01651, EC 1.2.1.25). Catalysed by 2-oxoisovalerate dehydrogenase E1 component subunit alpha: bkdA; 2-oxoisovalerate dehydrogenase E1 component subunit beta: bkdB; dihydrolipoyl dehydrogenase: lpdC, lpd, pdhD; 2-oxoisovalerate dehydrogenase E2 component (dihydrolipoyl transacylase): pdhC_2; 2-oxoisovalerate dehydrogenase E1 component: acoB.
  L-Alanine <=> Pyruvate. L-Alanine + Glyoxylate <=> Pyruvate + Glycine (R00369, EC 2.6.1.-). Catalysed by 2-aminoadipate transaminase: lysN.
  2-(2'-Methylthio)ethylmalic acid <=> 3-(2'-Methylthio)ethylmalic acid (R08620, EC 4.2.1.170). Catalysed by 3-isopropylmalate/(R)-2-methylmalate dehydratase large subunit: leuC.
  Links 2-Oxo-5-methylthiopentanoic acid and Homomethionine. 2-Oxo-5-methylthiopentanoic acid + L-Amino acid <=> Homomethionine + 2-Oxo acid (R08622, EC 2.6.1.-). Catalysed by branched-chain amino acid aminotransferase: ilvE.
  2-(3'-Methylthio)propylmalic acid <=> 3-(3'-Methylthio)propylmalic acid (R08624, EC 4.2.1.170). Catalysed by 3-isopropylmalate/(R)-2-methylmalate dehydratase large subunit: leuC.
  Links 2-Oxo-6-methylthiohexanoic acid and Dihomomethionine. 2-Oxo-6-methylthiohexanoic acid + L-Amino acid <=> Dihomomethionine + 2-Oxo acid (R08626, EC 2.6.1.-). Catalysed by branched-chain amino acid aminotransferase: ilvE.
  2-(4'-Methylthio)butylmalic acid <=> 3-(4'-Methylthio)butylmalic acid (R08628, EC 4.2.1.170). Catalysed by 3-isopropylmalate/(R)-2-methylmalate dehydratase large subunit: leuC.
  2-(5'-Methylthio)pentylmalic acid <=> 3-(5'-Methylthio)pentylmalic acid (R08634, EC 4.2.1.170). Catalysed by 3-isopropylmalate/(R)-2-methylmalate dehydratase large subunit: leuC.
  2-(6'-Methylthio)hexylmalic acid <=> 3-(6'-Methylthio)hexylmalic acid (R08641, EC 4.2.1.170). Catalysed by 3-isopropylmalate/(R)-2-methylmalate dehydratase large subunit: leuC.
  2-(7'-Methylthio)heptylmalic acid <=> 3-(7'-Methylthio)heptylmalic acid (R08645, EC 4.2.1.170). Catalysed by 3-isopropylmalate/(R)-2-methylmalate dehydratase large subunit: leuC.

[Modules complete in this genome]
  Valine/isoleucine biosynthesis, pyruvate => valine / 2-oxobutanoate => isoleucine (M00019)
  Ornithine biosynthesis, glutamate => ornithine (M00028)
  Citrate cycle, first carbon oxidation, oxaloacetate => 2-oxoglutarate (M00010)
  Citrate cycle, second carbon oxidation, 2-oxoglutarate => oxaloacetate (M00011)
  Leucine biosynthesis, 2-oxoisovalerate => 2-oxoisocaproate (M00432)
  Pyruvate oxidation, pyruvate => acetyl-CoA (M00307)
